KEGGMatrix (TheMEMOLab/SalmonMicrobialGenomeAtlas_SMGA): Stilbenoid, diarylheptanoid and gingerol biosynthesis
Organism: an organism or community that the file does not name
22 reactions.
The model file names no subsystems; reactions are grouped by the subsystem or pathway that their identifiers have in BiGG, VMH, KEGG or MetaCyc, so a group may be only a fragment of its pathway.

- 3 Malonyl CoA C24H33N7O19P3S + P coumaroyl CoA C30H38N7O18P3S1 <=> 4 CO2 + 4 CoA + Resveratrol in the cytosol. Malonyl-CoA:4-coumaroyl-CoA malonyltransferase (cyclizing), no gene assigned.
- Resveratrol <=> Piceatannol in the cytosol. rxn02968, no gene assigned.
- 3 Malonyl CoA C24H33N7O19P3S + Cinnamoyl-CoA <=> 4 CO2 + 4 CoA + Pinosylvin in the cytosol. Malonyl-CoA:cinnamoyl-CoA malonyltransferase (cyclizing), no gene assigned.
- H2O + Malonyl CoA C24H33N7O19P3S + P coumaroyl CoA C30H38N7O18P3S1 + Hexanoyl-CoA <=> 2 CO2 + 3 CoA + 1-(4-Hydroxyphenyl)-1-decene-3,5-dione in the cytosol. R08796, no gene assigned.
- 1-(4-Hydroxyphenyl)-1-decene-3,5-dione <=> 5-Hydroxy-1-(4-hydroxyphenyl)-3-decanone in the cytosol. R08798, no gene assigned.
- 5-Hydroxy-1-(4-hydroxyphenyl)-3-decanone <=> 1-(3,4-Dihydroxyphenyl)-5-hydroxy-3-decanone in the cytosol. R08802, no gene assigned.
- 1-(3,4-Dihydroxyphenyl)-1-decene-3,5-dione <=> 1-(3,4-Dihydroxyphenyl)-5-hydroxy-3-decanone in the cytosol. R08799, no gene assigned.
- amet + 1-(3,4-Dihydroxyphenyl)-5-hydroxy-3-decanone <=> S-Adenosyl-L-homocysteine + [6]-Gingerol in the cytosol. S-adenosyl-L-methionine:1-(3,4-Dihydroxyphenyl)-5-hydroxy-3-decanoneO-methyltransferase, no gene assigned.
- 1-Dehydro-[6]-gingerdione <=> [6]-Gingerol in the cytosol. R08800, no gene assigned.
- amet + 1-(3,4-Dihydroxyphenyl)-1-decene-3,5-dione <=> S-Adenosyl-L-homocysteine + 1-Dehydro-[6]-gingerdione in the cytosol. S-adenosyl-L-methionine:1-(3,4-dihydroxyphenyl)-1-decene-3,5-dioneO-methyltransferase, no gene assigned.
- H2O + Malonyl CoA C24H33N7O19P3S + Feruloyl-CoA + Hexanoyl-CoA <=> 2 CO2 + 3 CoA + 1-Dehydro-[6]-gingerdione in the cytosol. R08797, no gene assigned.
- 1-(4-Hydroxyphenyl)-1-decene-3,5-dione <=> 1-(3,4-Dihydroxyphenyl)-1-decene-3,5-dione in the cytosol. R08801, no gene assigned.
- Malonyl CoA C24H33N7O19P3S + P coumaroyl CoA C30H38N7O18P3S1 <=> CO2 + CoA + p-Coumaroyl-diketide-CoA in the cytosol. p-coumaroyl-CoA:malonyl-CoA C-coumaroyltransferase (decarboxylating), no gene assigned.
- H2O + P coumaroyl CoA C30H38N7O18P3S1 + p-Coumaroyl-diketide-CoA <=> CO2 + 2 CoA + Bisdemethoxycurcumin in the cytosol. p-coumaroyl-CoA:p-coumaroyl-diketide-CoA C-coumaroyltransferase(thioester-hydrolysing and decarboxylating), no gene assigned.
- Bisdemethoxycurcumin <=> Demethoxycurcumin in the cytosol. R08811, no gene assigned.
- H2O + Feruloyl-CoA + p-Coumaroyl-diketide-CoA <=> CO2 + 2 CoA + Demethoxycurcumin in the cytosol. feruloyl-CoA:p-Coumaroyl-diketide-CoA C-feruloyltransferase(thioester-hydrolysing and decarboxylating), no gene assigned.
- H2O + P coumaroyl CoA C30H38N7O18P3S1 + Feruloyl-diketide-CoA <=> CO2 + 2 CoA + Demethoxycurcumin in the cytosol. p-coumaroyl-CoA:feruloyl-diketide-CoA C-coumaroyltransferase(thioester-hydrolysing and decarboxylating), no gene assigned.
- Demethoxycurcumin <=> Curcumin in the cytosol. R08812, no gene assigned.
- H2O + Feruloyl-CoA + Feruloyl-diketide-CoA <=> CO2 + 2 CoA + Curcumin in the cytosol. feruloyl-CoA:feruloyl-diketide-CoA C-feruloyltransferase(thioester-hydrolysing and decarboxylating), no gene assigned.
- udpg + Curcumin <=> UDP C9H11N2O12P2 + Curcumin monoglucoside in the cytosol. UDP-glucose:curcumin glucosyltransferase, no gene assigned.
- udpg + Curcumin monoglucoside <=> UDP C9H11N2O12P2 + Curcumin diglucoside in the cytosol. UDP-glucose:curcumin-monoglucoside glucosyltransferase, no gene assigned.
- Malonyl CoA C24H33N7O19P3S + Feruloyl-CoA <=> CO2 + CoA + Feruloyl-diketide-CoA in the cytosol. feruloyl-CoA:malonyl-CoA C-feruloyltransferase (decarboxylating), no gene assigned.